Recon 2.2 (macsbio/efmviz): C5-branched dibasic acid metabolism
Organism: an organism or community that the file does not name
14 reactions and 3 genes.

1. L-Citramalyl-CoA hydro-lyase, mitochondrial (CITMCOAHm_f), EC 4.2.1.56
   itaconyl-CoA(5-) → (3S)-citramalyl-CoA(5-)  (mitochondrion)

2. L-Citramalyl-CoA pyruvate-lyase (CITMCOALm), EC 4.1.3.25
   (3S)-citramalyl-CoA(5-) → acetyl-CoA(4-) + pyruvate  (mitochondrion)
   Note: NOTES: also EC 4.1.3.22 NCD

3. methylglutaconase, mitochondrial (MGACONm_f)
   (3S)-citramalyl-CoA(5-) → mesaconyl-CoA  (mitochondrion)

4. Mesaconyl-CoA pyruvate-lyase (MESCOALm), EC 4.1.3.25
   mesaconyl-CoA → acetyl-CoA(4-) + pyruvate  (mitochondrion)
   Note: NOTES: also EC 4.1.3.22 NCD

5. mesaconate--CoA ligase (ADP-forming), mitochondrial (MECOALm_b), EC 6.2.1.5
   mesaconyl-CoA → mesaconate(2-)  (mitochondrion)

6. mesaconate--CoA ligase (ADP-forming), mitochondrial (MECOALm_f), EC 6.2.1.5
   mesaconate(2-) → mesaconyl-CoA  (mitochondrion)

7. mesaconate--CoA ligase (GDP-forming) (MECOAS1m_b), EC 6.2.1.4
   mesaconyl-CoA → mesaconate(2-)  (mitochondrion)

8. mesaconate--CoA ligase (GDP-forming) (MECOAS1m_f), EC 6.2.1.4
   mesaconate(2-) → mesaconyl-CoA  (mitochondrion)

9. methylglutaconase, mitochondrial (MGACONm_b)
   mesaconyl-CoA → (3S)-citramalyl-CoA(5-)  (mitochondrion)

10. L-Citramalyl-CoA hydro-lyase, mitochondrial (CITMCOAHm_b), EC 4.2.1.56
   (3S)-citramalyl-CoA(5-) → itaconyl-CoA(5-)  (mitochondrion)

11. Itaconate--CoA ligase (GDP-forming), mitochondrial (ITCOAL1m_b), EC 6.2.1.4
   itaconyl-CoA(5-) → itaconate(2-)  (mitochondrion)
   Genes: HGNC:11449 and HGNC:11450

12. Itaconate--CoA ligase (GDP-forming), mitochondrial (ITCOAL1m_f), EC 6.2.1.4
   itaconate(2-) → itaconyl-CoA(5-)  (mitochondrion)
   Genes: HGNC:11449 and HGNC:11450

13. Itaconate--CoA ligase (ADP-forming), mitochondrial (ITCOALm_b), EC 6.2.1.5
   itaconyl-CoA(5-) → itaconate(2-)  (mitochondrion)
   Genes: HGNC:11448 and HGNC:11449

14. Itaconate--CoA ligase (ADP-forming), mitochondrial (ITCOALm_f), EC 6.2.1.5
   itaconate(2-) → itaconyl-CoA(5-)  (mitochondrion)
   Genes: HGNC:11448 and HGNC:11449

Genes: HGNC:11449, HGNC:11450, HGNC:11448